filtered-Reactions.tbl (DriesClose/Validation-PaRMMoSaHN): pectin degradation II
Organism: an organism or community that the file does not name
4 reactions and 1 gene.

- Glucuronate ⇌ D-Fructuronate in the cytosol. D-glucuronate aldose-ketose-isomerase (EC 5.3.1.12), encoded by EABAIN_08790.
- beta-D-Glucuronic acid ⇌ D-Fructuronate in the cytosol. D-glucuronate aldose-ketose-isomerase (EC 5.3.1.12), encoded by EABAIN_08790.
- D-Galacturonate ⇌ D-Tagaturonate in the cytosol. D-Galacturonate aldose-ketose-isomerase (EC 5.3.1.12), encoded by EABAIN_08790.
- galacturonate ⇌ D-Tagaturonate in the cytosol. D-Galacturonate aldose-ketose-isomerase (EC 5.3.1.12), encoded by EABAIN_08790.